Pathway: Pentose and glucuronate interconversions - Shewanella sp. WE21
KEGG pathway shew00040
Organism: Shewanella sp. WE21 (Prokaryotes > Bacteria > other Gammaproteobacteria > Shewanella)
The steps and any description are KEGG's general ones. This genome's genes are matched to them by orthology.
Class: Metabolism > Carbohydrate metabolism

[Reactions]
* UDP-glucose <=> UDP-glucuronate. UDP-glucose + H2O + 2 NAD+ <=> UDP-glucuronate + 2 NADH + 2 H+ (R00286, EC 1.1.1.22). Catalysed by UDPglucose 6-dehydrogenase: CKQ84_15650.
* D-Glucose 1-phosphate => UDP-glucose. UTP + D-Glucose 1-phosphate <=> Diphosphate + UDP-glucose (R00289, EC 2.7.7.9). Catalysed by UTP--glucose-1-phosphate uridylyltransferase: galU (CKQ84_00345).
* D-Ribulose 5-phosphate <=> D-Xylulose 5-phosphate (R01529, EC 5.1.3.1). Catalysed by ribulose-phosphate 3-epimerase: CKQ84_06140.
* D-Ribulose 1-phosphate <=> Glycerone phosphate + Glycolaldehyde (R12696, EC 4.1.2.17). Catalysed by L-fuculose-phosphate aldolase: CKQ84_18685.
